One subsystem of AGORA2 Mycobacterium abscessus 4S 0303, a genome-scale metabolic model of Mycobacterium abscessus 4S 0303, version 2.01: 12 reactions and 17 genes.
Reactions are grouped by the subsystem they have in other AGORA2 strains.

1. adenylsuccinate lyase, EC 4.3.2.2
   N6-(1,2-Dicarboxyethyl)-AMP ⇌ AMP + Fumarate  (cytoplasm)
   Genes: HJ81_RS18200

2. adenylosuccinate lyase, EC 4.3.2.2
   (S)-2-[5-Amino-1-(5-phospho-D-ribosyl)imidazole-4-carboxamido]succinate ⇌ 5-Amino-1-(5-Phospho-D-ribosyl)imidazole-4-carboxamide + Fumarate  (cytoplasm)
   Genes: HJ81_RS18200

3. Phosphoribosylaminoimidazolecarboxamide Formyltransferase, EC 2.1.2.3
   10-Formyltetrahydrofolate + 5-Amino-1-(5-Phospho-D-ribosyl)imidazole-4-carboxamide ⇌ 5-Formamido-1-(5-phospho-D-ribosyl)imidazole-4-carboxamide + 5,6,7,8-Tetrahydrofolate  (cytoplasm)
   Genes: 1001722.3.1345_12.peg

4. IMP Cyclohydrolase, EC 2.1.2.3, 3.5.4.10
   H2O + IMP ⇌ 5-Formamido-1-(5-phospho-D-ribosyl)imidazole-4-carboxamide  (cytoplasm)
   Genes: 1001722.3.1345_12.peg

5. Glutamine Phosphoribosyldiphosphate Amidotransferase, EC 2.4.2.14
   L-glutamine + H2O + 5-Phospho-alpha-D-ribose 1-diphosphate → L-glutamate + Diphosphate + 5-Phospho-beta-D-ribosylamine  (cytoplasm)
   Genes: 1001722.3.1019.peg

6. phosphoribosylglycinamide synthetase, EC 6.3.4.13
   ATP + Glycine + 5-Phospho-beta-D-ribosylamine → ADP + N1-(5-Phospho-D-ribosyl)glycinamide + H+ + phosphate  (cytoplasm)
   Genes: 1001722.3.988.peg

7. phosphoribosylglycinamide formyltransferase, irreversible, EC 2.1.2.2
   10-Formyltetrahydrofolate + N1-(5-Phospho-D-ribosyl)glycinamide → N2-Formyl-N1-(5-phospho-D-ribosyl)glycinamide + H+ + 5,6,7,8-Tetrahydrofolate  (cytoplasm)
   Genes: 1001722.3.1344_3.peg or 1001722.3.1461_4.peg or 1001722.3.3057_3.peg or 1001722.3.4061_4.peg

8. Phosphoribosylformylglycinamidine Synthase, EC 6.3.5.3
   ATP + N2-Formyl-N1-(5-phospho-D-ribosyl)glycinamide + L-glutamine + H2O → ADP + 2-(Formamido)-N1-(5-phospho-D-ribosyl)acetamidine + L-glutamate + H+ + phosphate  (cytoplasm)
   Genes: 1001722.3.1003_7.peg or 1001722.3.1004_6.peg or 1001722.3.1013_5.peg

9. phosphoribosylaminoimidazole synthase, EC 6.3.3.1
   ATP + 2-(Formamido)-N1-(5-phospho-D-ribosyl)acetamidine → ADP + 5-amino-1-(5-phospho-D-ribosyl)imidazole + 2 H+ + phosphate  (cytoplasm)
   Genes: 1001722.3.1035_8.peg

10. Phosphoribosylaminoimidazole carboxylase, EC 4.1.1.21
   5-amino-1-(5-phospho-D-ribosyl)imidazole + ATP + Bicarbonate → 5-amino-1-(5-phospho-D-ribosyl)imidazole-4-carboxylate + ADP + H+ + phosphate  (cytoplasm)
   Genes: 1001722.3.3388_22.peg or 1001722.3.3389_9.peg

11. phosphoribosylaminoimidazolesuccinocarboxamide synthase, EC 6.3.2.6
   5-amino-1-(5-phospho-D-ribosyl)imidazole-4-carboxylate + L-aspartate + ATP → (S)-2-[5-Amino-1-(5-phospho-D-ribosyl)imidazole-4-carboxamido]succinate + ADP + H+ + phosphate  (cytoplasm)
   Genes: 1001722.3.995_10.peg

12. GAR transformylase-T, EC 2.1.2.-
   ATP + Formate + N1-(5-Phospho-D-ribosyl)glycinamide → ADP + N2-Formyl-N1-(5-phospho-D-ribosyl)glycinamide + H+ + phosphate  (cytoplasm)
   Genes: HJ81_RS03365 or HJ81_RS15935

Genes: HJ81_RS18200, 1001722.3.1345_12.peg, 1001722.3.3388_22.peg, 1001722.3.3389_9.peg, 1001722.3.1344_3.peg, 1001722.3.1461_4.peg, 1001722.3.3057_3.peg, 1001722.3.4061_4.peg, HJ81_RS03365, HJ81_RS15935, 1001722.3.1019.peg, 1001722.3.988.peg, 1001722.3.1035_8.peg, 1001722.3.995_10.peg, 1001722.3.1003_7.peg, 1001722.3.1004_6.peg, 1001722.3.1013_5.peg

Subsystem: Purine synthesis